De Novo Triacylglycerol Biosynthesis TG(18:0/22:2(13Z,16Z)/24:1(15Z)) (SMP0090096, PW091116)

Organism: Rattus norvegicus
Category: Metabolic

Summary:
A triglyceride (TG, triacylglycerol, TAG, or triacylglyceride) is an ester derived from glycerol and three fatty acids. Triglycerides are the main constituents of body fat in humans and other animals, as well as vegetable fat. They are also present in the blood to enable the bidirectional transference of adipose fat and blood glucose from the liver, and are a major component of human skin oils (Wikipedia). De novo biosynthesis of triglycerides is also known as the phosphatidic acid pathway, and it is mainly associated with the liver and adipose tissue. All membrane-localized enzymes are coloured dark green in the image. First, dihydroxyacetone phosphate (or glycerone phosphate) from glycolysis is used by the cytosolic enzyme glycerol-3-phosphate dehydrogenase [NAD(+)] to synthesize sn-glycerol 3-phosphate. Second, the mitochondrial outer membrane enzyme glycerol-3-phosphate acyltransferase esterifies an acyl-group to the sn-1 position of sn-glycerol 3-phosphate to form 1-acyl-sn-glycerol 3-phosphate (lysophosphatidic acid or LPA). The next three steps are localized to the endoplasmic reticulum membrane. The enzyme 1-acyl-sn-glycerol-3-phosphate acyltransferase converts LPA into phosphatidic acid (1,2-diacyl-sn-glycerol 3-phosphate) by esterifying an acyl-group to the sn-2 position of the glycerol backbone. Next, magnesium-dependent phosphatidate phosphatase catalyzes the conversion of phosphatidic acid into diacylglycerol. Last, the enzyme diacylglycerol O-acyltransferase synthesizes triacylglycerol from diacylglycerol and a fatty acyl-CoA.

Reactions and transport:
1. NADH + Dihydroxyacetone phosphate + Hydrogen Ion => NAD + Glycerol 3-phosphate; catalysed by Glycerol-3-phosphate dehydrogenase [NAD(+)], cytoplasmic (Gpd1l)
2. Stearoyl-CoA + Glycerol 3-phosphate => Coenzyme A + LPA(18:0/0:0); catalysed by Glycerol-3-phosphate acyltransferase 2, mitochondrial (Gpat2)
3. Transport: LPA(18:0/0:0) [Mitochondrial Outer Membrane] => LPA(18:0/0:0) [Endoplasmic Reticulum Membrane]
4. LPA(18:0/0:0) + Docosadienoyl-CoA => Coenzyme A + PA(18:0/22:2(13Z,16Z)); catalysed by 1-acylglycerol-3-phosphate O-acyltransferase 1
5. Water + PA(18:0/22:2(13Z,16Z)) => DG(18:0/22:2(13Z,16Z)/0:0) + Phosphate; catalysed by Lipin 2
6. Nervonoyl-CoA + DG(18:0/22:2(13Z,16Z)/0:0) => Coenzyme A + TG(18:0/22:2(13Z,16Z)/24:1(15Z)); catalysed by Diacylglycerol O-acyltransferase (Dgat1)

Linked pathways:
Glycolysis via Dihydroxyacetone phosphate

Proteins:
Glycerol-3-phosphate dehydrogenase [NAD(+)] (Gpd1l, D3ZAP9); Glycerol-3-phosphate acyltransferase 2, mitochondrial (Gpat2, D3ZI76); 1-acylglycerol-3-phosphate O-acyltransferase 1; Lipin 2; Diacylglycerol O-acyltransferase 1 (Dgat1, Q9ERM3)

Metabolites:
Coenzyme A; DG(18:0/22:2(13Z,16Z)/0:0); Dihydroxyacetone phosphate; Docosadienoyl-CoA; Glycerol 3-phosphate; Hydrogen Ion; LPA(18:0/0:0); NAD; NADH; Nervonoyl-CoA; PA(18:0/22:2(13Z,16Z)); Phosphate; Stearoyl-CoA; TG(18:0/22:2(13Z,16Z)/24:1(15Z)); Water